Cardiolipin Biosynthesis CL(18:1(11Z)/20:0/20:3(8Z,11Z,14Z)/20:4(5Z,8Z,11Z,14Z)) (SMP0085208, PW086226)

Organism: Caenorhabditis elegans
Category: Metabolite Pathway / Metabolic

Summary:
Cardiolipin (CL) is an important component of the inner mitochondrial membrane where it constitutes about 20% of the total lipid composition. It is essential for the optimal function of numerous enzymes that are involved in mitochondrial energy metabolism (Wikipedia). Cardiolipin biosynthesis occurs mainly in the mitochondria, but there also exists an alternative synthesis route for CDP-diacylglycerol that takes place in the endoplasmic reticulum. This second route may supplement this pathway. All membrane-localized enzymes are coloured dark green in the image. First, dihydroxyacetone phosphate (or glycerone phosphate) from glycolysis is used by the cytosolic enzyme glycerol-3-phosphate dehydrogenase [NAD(+)] to synthesize sn-glycerol 3-phosphate. Second, the mitochondrial outer membrane enzyme glycerol-3-phosphate acyltransferase esterifies an acyl-group to the sn-1 position of sn-glycerol 3-phosphate to form 1-acyl-sn-glycerol 3-phosphate (lysophosphatidic acid or LPA). Third, the enzyme 1-acyl-sn-glycerol-3-phosphate acyltransferase converts LPA into phosphatidic acid (PA or 1,2-diacyl-sn-glycerol 3-phosphate) by esterifying an acyl-group to the sn-2 position of the glycerol backbone. PA is then transferred to the inner mitochondrial membrane to continue cardiolipin synthesis. Fourth, magnesium-dependent phosphatidate cytidylyltransferase catalyzes the conversion of PA into CDP-diacylglycerol. Fifth, CDP-diacylglycerol--glycerol-3-phosphate 3-phosphatidyltransferase synthesizes phosphatidylglycerophosphate (PGP). Sixth, phosphatidylglycerophosphatase and protein-tyrosine phosphatase dephosphorylates PGP to form phosphatidylglycerol (PG). Last, cardiolipin synthase catalyzes the synthesis of cardiolipin by transferring a phosphatidyl group from a second CDP-diacylglycerol to PG.

Proteins:
Probable glycerol-3-phosphate dehydrogenase 2 (gpdh-2, P34517); Probable cardiolipin synthase (CMP-forming) (crls-1, O01916); Uncharacterized protein (F13D11.3, Q19388); CDP-diacylglycerol--glycerol-3-phosphate 3-phosphatidyltransferase (pgs-1, Q9BL79); Phosphatidate cytidylyltransferase (cdgs-1, P53439); Putative 1-acyl-sn-glycerol-3-phosphate acyltransferase acl-1 (acl-1, Q93841); Probable glycerol-3-phosphate acyltransferase, mitochondrial (acl-6, Q22949)

Metabolites:
CDP-DG(18:1(11Z)/20:0); CDP-DG(20:3(8Z,11Z,14Z)/20:4(5Z,8Z,11Z,14Z)); CL(18:1(11Z)/20:0/20:3(8Z,11Z,14Z)/20:4(5Z,8Z,11Z,14Z)); Coenzyme A; Cytidine monophosphate; Cytidine triphosphate; Dihydroxyacetone phosphate; Eicosanoyl-CoA; Glycerol 3-phosphate; Hydrogen Ion; LPA(18:1(11Z)/0:0); NAD; NADH; PA(18:1(11Z)/20:0); PG(18:1(11Z)/20:0); PGP(18:1(11Z)/20:0); Phosphate; Pyrophosphate; Water; cis-Vaccenoyl-CoA

Reactions:
1. NADH + Dihydroxyacetone phosphate + Hydrogen Ion => NAD + Glycerol 3-phosphate; catalyst: Glycerol-3-phosphate dehydrogenase [NAD(+)], cytoplasmic (gpdh-2)
2. Glycerol 3-phosphate + cis-Vaccenoyl-CoA => Coenzyme A + LPA(18:1(11Z)/0:0); catalyst: Probable glycerol-3-phosphate acyltransferase, mitochondrial (acl-6)
3. Eicosanoyl-CoA + LPA(18:1(11Z)/0:0) => Coenzyme A + PA(18:1(11Z)/20:0); catalyst: Putative 1-acyl-sn-glycerol-3-phosphate acyltransferase acl-1 (acl-1)
4. Transport: PA(18:1(11Z)/20:0) [Mitochondrial Outer Membrane] => PA(18:1(11Z)/20:0) [Mitochondrial Inner Membrane]
5. Cytidine triphosphate + PA(18:1(11Z)/20:0) => Pyrophosphate + CDP-DG(18:1(11Z)/20:0); catalyst: Phosphatidate cytidylyltransferase (cdgs-1); EC 2.7.7.41
6. CDP-DG(18:1(11Z)/20:0) + Glycerol 3-phosphate => Cytidine monophosphate + PGP(18:1(11Z)/20:0); catalyst: CDP-diacylglycerol--glycerol-3-phosphate 3-phosphatidyltransferase (pgs-1); EC 2.7.8.5
7. Water + PGP(18:1(11Z)/20:0) => PG(18:1(11Z)/20:0) + Phosphate; catalyst: Uncharacterized protein (F13D11.3)
8. CDP-DG(20:3(8Z,11Z,14Z)/20:4(5Z,8Z,11Z,14Z)) + PG(18:1(11Z)/20:0) => Cytidine monophosphate + CL(18:1(11Z)/20:0/20:3(8Z,11Z,14Z)/20:4(5Z,8Z,11Z,14Z)); catalyst: Probable cardiolipin synthase (CMP-forming) (crls-1)

Linked pathways:
Glycolysis via Dihydroxyacetone phosphate

References:
PMID 22409430, PMID 28978773, PMID 26121959, PMID 7906398, PMID 9851916, PMID 24449268